AGORA2 Klebsiella pneumoniae 540 1460: Pyruvate metabolism
Organism: Klebsiella pneumoniae 540 1460
38 reactions and 91 genes.
Reactions are grouped by the subsystem they have in other AGORA2 strains.

reaction | equation | compartment | EC | gene rule | PMID
2HAGH: S-(2-Hydroxyacyl)glutathione hydrolase | H2O + S-(2-Hydroxyacyl)glutathione <=> 2-Hydroxy carboxylate + Reduced glutathione | cytoplasm | - | WP_002916589.1 | -
LGTHL: Lactoylglutathione Lyase | Reduced glutathione + methylglyoxal => (R)-S-lactoylglutathionate(1-) | cytoplasm | 4.4.1.5 | J053_RS12430 or WP_002907764.1 | -
GLYOX: Hydroxyacylglutathione Hydrolase | H2O + (R)-S-lactoylglutathionate(1-) => Reduced glutathione + H+ + D-lactate | cytoplasm | 3.1.2.6 | J053_RS12840 or WP_004152035.1 or WP_002916589.1 | -
D_LACD: D-Lactate dehydrogenase irreversible | 2 Ferricytochrome c + D-lactate => 2 Ferrocytochrome C + 2 H+ + Pyruvate | cytoplasm | 1.1.2.4, 1.1.2.5 | J053_RS10295 or WP_002912827.1 or J053_RS15735 | -
ACHBS: 2-aceto-2-hydroxybutanoate synthase | 2-Oxobutanoate + H+ + Pyruvate => (S)-2-Aceto-2-hydroxybutanoate + CO2 | cytoplasm | 2.2.1.6 | WP_002915043.1 or WP_004151180.1 | -
ACTLDCCL: acetylenedicarboxylate carboxy-lyase (pyruvate-forming) | Acetylenedicarboxylate + H2O + H+ <=> CO2 + Pyruvate | cytoplasm | - | WP_002915869.1 | -
HOHPL: 4-hydroxy-2-oxohexanoate pyruvate-lyase (propanal-forming) | Propanal + Pyruvate <=> 4-Hydroxy-2-oxohexanoate | cytoplasm | - | WP_004151836.1 or J053_RS05330 | -
LDH_D: D-Lactate Dehydrogenase | D-lactate + NAD+ <=> H+ + NADH + Pyruvate | cytoplasm | 1.1.1.28 | J053_RS15735 or WP_002912827.1 or J053_RS10295 or J053_RS15735 or WP_002912827.1 or J053_RS10295 | -
PFL: pyruvate formate lyase | CoA + Pyruvate => Acetyl-CoA + Formate | cytoplasm | 2.3.1.54 | J053_RS02245 or J053_RS25700 or J053_RS15230 or J053_RS10155 or J053_RS02250 or J053_RS10160 | -
ACALD: acetaldehyde dehydrogenase (acetylating) | Acetaldehyde + CoA + NAD+ <=> Acetyl-CoA + H+ + NADH | cytoplasm | 1.2.1.10 | WP_002908597.1 or J053_RS21550 or J053_RS24655 | -
ACCOACL: Acetyl-CoA:carbon-dioxide ligase (ADP-forming) | Acetyl-CoA + Carboxybiotin-carboxyl-carrier protein => Holocarboxylase (biotin covalent bound to Lys residue of apoC) + Malonyl-CoA | cytoplasm | 6.4.1.2 | J053_RS08390 and J053_RS18750 | -
POR4: Pyruvate-flavodoxin oxidoreductase (EC 1.2.7.-) | Acetyl-CoA + CO2 + Reduced ferredoxin <=> CoA + Oxidized ferredoxin + H+ + Pyruvate | cytoplasm | 1.2.7.1 | J053_RS15750 | -
POX: pyruvate oxidase | H2O + Pyruvate + Ubiquinone-8 => Acetate + CO2 + Ubiquinol-8 | cytoplasm | 1.2.2.2 | J053_RS05570 | -
ACKr: acetate kinase | Acetate + ATP <=> Acetyl phosphate + ADP | cytoplasm | 2.7.2.1 | J053_RS18645 or WP_002913195.1 or J053_RS25695 or J053_RS25695 or WP_002915859.1 | -
ACYP_2: acylphosphatase (2) | Acetyl phosphate + H2O => Acetate + H+ + phosphate | cytoplasm | 3.6.1.7 | J053_RS16880 | -
PTAr: phosphotransacetylase | Acetyl-CoA + phosphate <=> Acetyl phosphate + CoA | cytoplasm | 2.3.1.8 | WP_002913196.1 or WP_002913722.1 or J053_RS18650 | -
PYRDC: pyruvate decarboxylase | H+ + Pyruvate => Acetaldehyde + CO2 | cytoplasm | 4.1.1.1 | J053_RS18925 or J053_RS18925 | -
PYROX: pyruvate oxidase | H+ + O2 + phosphate + Pyruvate => Acetyl phosphate + CO2 + Hydrogen peroxide | cytoplasm | 1.2.3.3 | WP_002896406.1 | -
FHL: Formate-hydrogen lyase | Formate + H+ => CO2 + Hydrogen | cytoplasm | 1.2.1.2, 1.12.1.2 | - | -
LDH_D2: D-lactate dehydrogenase | D-lactate + Ubiquinone-8 => Pyruvate + Ubiquinol-8 | cytoplasm | 1.1.2.4 | WP_002912827.1 or J053_RS10295 or J053_RS15735 | -
3SCITMCOAHL: L-Citramalyl-CoA hydro-lyase | (3S)-citramalyl-CoA(5-) <=> H2O + itaconyl-CoA(5-) | cytoplasm | - | J053_RS20870 | -
AACGLYDH: aldehyde dehydrogenase (aminoacetaldehyde, nad[c]) | Aminoacetaldehyde + H2O + NAD+ <=> Glycine + 2 H+ + NADH | cytoplasm | 1.2.1.3 | J053_RS01245 or WP_002915818.1 or WP_002901243.1 or WP_004151568.1 or WP_004150814.1 or WP_004152003.1 or J053_RS00155 or J053_RS09690 or WP_004151035.1 or WP_004151810.1 or WP_004151779.1 | -
ACTD: acetoin dehydrogenase | (R)-Acetoin + NAD+ => Diacetyl + H+ + NADH | cytoplasm | 1.1.1.5 | J053_RS12095 | -
ACTNR: (R)-Acetoin racemase | (R)-Acetoin <=> (S)-Acetoin | cytoplasm | - | WP_002920259.1 or J053_RS03960 or J053_RS16240 or J053_RS22520 | -
AKGS: 2-Oxogluterate synthase | CO2 + NADH + Succinyl-CoA => 2-Oxoglutarate + CoA + NAD+ | cytoplasm | 1.2.4.2, 1.8.1.4, 2.3.1.61 | J053_RS13930 or J053_RS13925 or WP_004151782.1 | -
ALCD19: alcohol dehydrogenase (glycerol) | D-Glyceraldehyde + H+ + NADH <=> Glycerol + NAD+ | cytoplasm | 1.1.1.1 | J053_RS16580 or J053_RS07425 or WP_002904422.1 or J053_RS10745 or WP_004151427.1 or WP_020314595.1 or J053_RS0127910 or WP_004151164.1 or WP_002901258.1 or J053_RS21940 or WP_002886990.1 or WP_002901714.1 or J053_RS21550 or WP_004151585.1 or J053_RS23755 | -
ALCDPPAL: alcohol dehydrogenase Propanal | H+ + NADH + Propanal <=> NAD+ + 1-Propanol | cytoplasm | - | WP_004150927.1 or J053_RS14345 | -
DHAPT: Dihydroxyacetone phosphotransferase | glycerone + Phosphoenolpyruvate => Dihydroxyacetone phosphate + Pyruvate | cytoplasm | 2.7.1.121 | J053_RS14305 or J053_RS14305 or J053_RS14305 or J053_RS14310 or J053_RS14305 or J053_RS14315 | -
MGSA: Methylglyoxal Synthase | Dihydroxyacetone phosphate => methylglyoxal + phosphate | cytoplasm | 4.2.3.3 | WP_020314775.1 or J053_RS16910 | -
HEDCHL: 2-Hydroxyethylenedicarboxylate hydro-lyase | enol-Oxaloacetate <=> Acetylenedicarboxylate + H2O | cytoplasm | - | WP_002915869.1 | -
LCADi: Lactaldehyde Dehydrogenase | H2O + (S)-lactaldehyde + NAD+ => 2 H+ + L-lactate + NADH | cytoplasm | 1.2.1.22 | J053_RS11625 or J053_RS15515 | -
LACL: S lactate acetaldehyde lyase formate forming | L-lactate => Acetaldehyde + Formate | cytoplasm | - | J053_RS16230 or J053_RS22960 | -
L_LACD: L-Lactate dehydrogenase, irreversible | 2 Ferricytochrome c + L-lactate => 2 Ferrocytochrome C + 2 H+ + Pyruvate | cytoplasm | - | J053_RS05180 or J053_RS10725 or WP_002904491.1 or J053_RS07045 | -
L_LACD2: L-Lactate dehydrogenase (ubiquinone) | L-lactate + Ubiquinone-8 => Pyruvate + Ubiquinol-8 | cytoplasm | 1.1.2.3 | J053_RS05180 or J053_RS10725 or WP_002904491.1 or J053_RS07045 | -
L_LACD3: L-Lactate dehydrogenase (menaquinone) | L-lactate + Menaquinone 8 => Menaquinol 8 + Pyruvate | cytoplasm | 1.1.2.3 | J053_RS10725 or J053_RS05180 or J053_RS07045 or WP_002904491.1 | -
LCAR2: Lactaldehyde reductase (glycolaldehyde) | glycolaldehyde + H+ + NADH <=> 1,2-Ethanediol + NAD+ | cytoplasm | - | J053_RS20435 or WP_002882871.1 or WP_004151075.1 | -
ME2: Malic Enzyme (NADP) | L-malate + NADP+ => CO2 + NADPH + Pyruvate | cytoplasm | 1.1.1.40 | J053_RS24615 | -
PPC: phosphoenolpyruvate carboxylase | CO2 + H2O + Phosphoenolpyruvate => H+ + Oxaloacetate + phosphate | cytoplasm | 4.1.1.31 | WP_004151857.1 or J053_RS11805 | -

Genes: WP_002916589.1, J053_RS20870, J053_RS01245, WP_002915818.1, WP_002901243.1, WP_004151568.1, WP_004150814.1, WP_004152003.1, J053_RS00155, J053_RS09690, WP_004151035.1, WP_004151810.1, WP_004151779.1, WP_002908597.1, J053_RS21550, J053_RS24655, J053_RS08390, J053_RS18750, WP_002915043.1, WP_004151180.1, J053_RS18645, WP_002913195.1, J053_RS25695, WP_002915859.1, J053_RS12095, WP_002915869.1, WP_002920259.1, J053_RS03960, J053_RS16240, J053_RS22520, J053_RS16880, J053_RS13930, J053_RS13925, WP_004151782.1, J053_RS16580, J053_RS07425, WP_002904422.1, J053_RS10745, WP_004151427.1, WP_020314595.1, J053_RS0127910, WP_004151164.1, WP_002901258.1, J053_RS21940, WP_002886990.1, WP_002901714.1, WP_004151585.1, J053_RS23755, WP_004150927.1, J053_RS14345, J053_RS14305, J053_RS14310, J053_RS14315, J053_RS10295, WP_002912827.1, J053_RS15735, J053_RS12840, WP_004152035.1, WP_004151836.1, J053_RS05330, J053_RS16230, J053_RS22960, J053_RS11625, J053_RS15515, J053_RS20435, WP_002882871.1, WP_004151075.1, J053_RS12430, WP_002907764.1, J053_RS05180, J053_RS10725, WP_002904491.1, J053_RS07045, J053_RS24615, WP_020314775.1, J053_RS16910, J053_RS02245, J053_RS25700, J053_RS15230, J053_RS10155, J053_RS02250, J053_RS10160, J053_RS15750, J053_RS05570, WP_004151857.1, J053_RS11805, WP_002913196.1, WP_002913722.1, J053_RS18650, J053_RS18925, WP_002896406.1